AGORA2 Salmonella enterica subsp enterica serovar Enteritidis str CDC 2010K 0899: Thiamine metabolism
Organism: Salmonella enterica subsp enterica serovar Enteritidis str CDC 2010K 0899
13 reactions and 14 genes.

reaction | equation | compartment | EC | gene rule | PMID
4-amino-5-hydroxymethyl-2-methylpyrimidine synthetase | 5-amino-1-(5-phospho-D-ribosyl)imidazole + H2O -> 4-Amino-5-hydroxymethyl-2-methylpyrimidine + glycolaldehyde + 0.5 O2 + phosphate | cytosol | - | SEEE0899_RS25890 | -
hydroxymethylpyrimidine kinase (ATP) | 4-Amino-5-hydroxymethyl-2-methylpyrimidine + ATP -> 4-Amino-2-methyl-5-phosphomethylpyrimidine + ADP + H+ | cytosol | 2.7.1.49 | SEEE0899_RS33545 | -
phosphomethylpyrimidine kinase | 4-Amino-2-methyl-5-phosphomethylpyrimidine + ATP -> 2-Methyl-4-amino-5-hydroxymethylpyrimidine diphosphate + ADP | cytosol | 2.7.4.7 | 885385.3.2026_18.peg | -
thiamine-phosphate diphosphorylase | 2-Methyl-4-amino-5-hydroxymethylpyrimidine diphosphate + 4-Methyl-5-(2-phosphoethyl)-thiazole + H+ -> Diphosphate + Thiamin monophosphate | cytosol | 2.5.1.3 | SEEE0899_RS25895 | -
thiamine-phosphate kinase | ATP + Thiamin monophosphate -> ADP + Thiamine diphosphate | cytosol | 2.7.4.16 | SEEE0899_RS30925 | -
Thiamine-phosphate diphosphorylase | 2-Methyl-4-amino-5-hydroxymethylpyrimidine diphosphate + 4-Methyl-5-[2-(phosphonooxy)ethyl]-1,3-thiazole-2-carboxylate + 2 H+ <-> CO2 + Diphosphate + Thiamin monophosphate | cytosol | - | 885385.3.387_5.peg | -
4-amino-2-methyl-5-phosphomethylpyrimidine synthetase | 5-amino-1-(5-phospho-D-ribosyl)imidazole + H2O + NAD+ -> 4-Amino-2-methyl-5-phosphomethylpyrimidine + 2 Formate + 3 H+ + NADH | cytosol | - | - | -
4-amino-2-methyl-5-phosphomethylpyrimidine synthetase | 5-amino-1-(5-phospho-D-ribosyl)imidazole + S-Adenosyl-L-methionine -> 4-Amino-2-methyl-5-phosphomethylpyrimidine + carbon monoxide + 5-Deoxyadenosine + Formate + 2 H+ + L-methionine | cytosol | - | 885385.3.386_16.peg | -
hydroxyethylthiazole kinase | 4-Methyl-5-(2-hydroxyethyl)-thiazole + ATP -> 4-Methyl-5-(2-phosphoethyl)-thiazole + ADP + H+ | cytosol | 2.7.1.50 | SEEE0899_RS33540 | -
tRNA uracil 4-sulfurtransferase | Adenylyl-[ThiS protein] + S-sulfanylcysteine-[IscS protein] + NADPH <-> AMP + HS-[IscS protein] + NADP+ + Thiocarboxy-[ThiS protein] | cytosol | - | 885385.3.1456_21.peg | -
Thiazole synthase | 1-deoxy-D-xylulose 5-phosphate + Iminoglycine + Thiocarboxy-[ThiS protein] <-> 2-[(2R,5Z)-2-Carboxy-4-methylthiazol-5(2H)-ylidene]ethyl phosphate + 2 H2O + H+ + [ThiS protein] | cytosol | - | 885385.3.390.peg | -
thiazole phosphate synthesis | ATP + L-cysteine + 1-deoxy-D-xylulose 5-phosphate + L-tyrosine -> 4-Hydroxy-benzyl alcohol + 4-Methyl-5-(2-phosphoethyl)-thiazole + L-alanine + AMP + CO2 + H2O + H+ + Diphosphate | cytosol | - | unknown gene and SEEE0899_RS25905 and unknown gene and SEEE0899_RS25910 and SEEE0899_RS25900 and unknown gene | -
thiamine kinase | ATP + Thiamin -> ADP + H+ + Thiamin monophosphate | cytosol | 2.7.1.89 | SEEE0899_RS34810 | -